One subsystem of 469618.10 (emmamglass/PATHGENN), a genome-scale metabolic model of Fusobacterium varium ATCC 27725: 32 reactions.
The model file names no subsystems; reactions are grouped by the subsystem or pathway that their identifiers have in BiGG, VMH, KEGG or MetaCyc, so a group may be only a fragment of its pathway.

1. L-methionine transport via diffusion (extracellular to periplasm)
   L-Methionine [extracellular] => L-Methionine [cytosol]

2. L-leucine transport via diffusion (extracellular to periplasm)
   L-Leucine [extracellular] => L-Leucine [cytosol]

3. magnesium transport in/out via permease (no H+), EC 1.A.35.-.-
   Mg [extracellular] => Mg [cytosol]

4. manganese transport in via permease (no H+)
   Mn2+ [extracellular] => Mn2+ [cytosol]

5. Potassium uptake, EC 1.A.1.-.-
   K+ [extracellular] => K+ [cytosol]

6. L-isoleucine transport via diffusion (extracellular to periplasm)
   L-Isoleucine [extracellular] => L-Isoleucine [cytosol]

7. -
   L-Glutamate [extracellular] + L-Proline [extracellular] => L-Glutamate [cytosol] + L-Proline [cytosol]

8. TRANS-RXN0-240.cp
   BIOT [extracellular] => BIOT [cytosol]

9. phosphate transport via diffusion (extracellular to periplasm)
   Phosphate [extracellular] => Phosphate [cytosol]

10. L-Leucine Transport In Via Sodium Symport
   L-Leucine [extracellular] + Na+ [extracellular] => Na+ [cytosol] + L-Leucine [cytosol]

11. Nicotinamide Transport
   Nicotinamide [extracellular] => Nicotinamide [cytosol]

12. L-arginine transport via diffusion (extracellular to periplasm)
   L-Arginine [extracellular] => L-Arginine [cytosol]

13. Trans-Rxnbwi-115362.Ce.Maizeexp.Val_Val
   L-Valine [extracellular] => L-Valine [cytosol]

14. L-tyrosine transport via diffusion (extracellular to periplasm)
   L-Tyrosine [extracellular] => L-Tyrosine [cytosol]

15. L-lysine transport via diffusion (extracellular to periplasm)
   L-Lysine [extracellular] => L-Lysine [cytosol]

16. calcium (Ca+2) transport via diffusion (extracellular to periplasm)
   Ca2+ [extracellular] => Ca2+ [cytosol]

17. tryptophan uptake
   L-Tryptophan [extracellular] => L-Tryptophan [cytosol]

18. cobalt (Co+2) transport via diffusion (extracellular to periplasm)
   Co2+ [extracellular] => Co2+ [cytosol]

19. L-histidine transport via diffusion (extracellular to periplasm)
   L-Histidine [extracellular] => L-Histidine [cytosol]

20. L-cysteine transport via diffusion (extracellular to periplasm)
   L-Cysteine [extracellular] => L-Cysteine [cytosol]

21. Riboflavin permease
   Riboflavin [extracellular] => Riboflavin [cytosol]

22. Folate Transport (Plasma Membrane)
   Folate [extracellular] => Folate [cytosol]

23. Vitamin B6 Transport (Plasma Membrane)
   Pyridoxol [extracellular] => Pyridoxol [cytosol]

24. chloride (Cl-1) transport via diffusion (extracellular to periplasm)
   Cl- [extracellular] => Cl- [cytosol]

25. L-threonine transport via diffusion (extracellular to periplasm)
   L-Threonine [extracellular] => L-Threonine [cytosol]

26. aspartate-glutamate peroxisomal shuttle
   L-Glutamate [extracellular] + L-Aspartate [extracellular] => L-Glutamate [cytosol] + L-Aspartate [cytosol]

27. Trans-Rxnbwi-115362.Ce.Maizeexp.Gly_Gly
   Glycine [extracellular] => Glycine [cytosol]

28. Na+ Glutamine symporter
   L-Glutamine [extracellular] + Na+ [extracellular] => L-Glutamine [cytosol] + Na+ [cytosol]

29. D-glucose transport via PEP:Pyr PTS (periplasm)
   D-Glucose [extracellular] + Phosphoenolpyruvate [cytosol] => Pyruvate [cytosol] + D-glucose-6-phosphate [cytosol]

30. L-phenylalanine transport via diffusion (extracellular to periplasm)
   L-Phenylalanine [extracellular] => L-Phenylalanine [cytosol]

31. Trans-Rxnbwi-115362.Ce.Maizeexp.Asn_Asn
   L-Asparagine [extracellular] => L-Asparagine [cytosol]

32. L-serine via sodium symport (periplasm)
   L-Serine [extracellular] + Na+ [extracellular] => L-Serine [cytosol] + Na+ [cytosol]

Subsystem: Transport